SRR9274656.asm1 (Gibbons-Lab/2021_microbiome_course_data), a genome-scale metabolic model of an organism or community that the file does not name: subsystems with one or two reactions
The model file names no subsystems; reactions are grouped by the subsystem or pathway that their identifiers have in BiGG, VMH, KEGG or MetaCyc, so a group may be only a fragment of its pathway.

1 2 Propanediol Catabolism
- (R)-Propane-1,2-diol => H2O + Propanal in the cytosol. R Propane 1 2 diol dehydratase, no gene assigned.

Pantothenate and CoA biosynthesis
- 2-Dehydropantoate <=> 3-Methyl-2-oxobutanoate + Formaldehyde in the cytosol. 2-dehydropantoate formaldehyde-lyase (3-methyl-2-oxobutanoate-forming) (EC 2.1.2.11, 4.1.2.12), encoded by k141_28_167.
- Beta-Alanine + ATP + (R)-Pantoate => AMP + H+ + (R)-Pantothenate + Diphosphate in the cytosol. Pantoate---beta-alanine ligase (EC 6.3.2.1), encoded by k141_6_138.

Ubiquinone and other terpenoid-quinone biosynthesis
- 2-Oxoglutarate + H+ + Isochorismate <=> 2-Succinyl-6-hydroxy-2,4-cyclohexadiene-1-carboxylate + CO2 + Pyruvate in the cytosol. 2 succinyl 6 hydroxy 2 4 cyclohexadiene 1 carboxylate synthase (EC 2.2.1.9, 2.5.1.64, 4.1.1.71, 4.1.3.-, 4.2.99.20), no gene assigned.
- All-trans-Heptaprenyl diphosphate + Isopentenyl diphosphate => All-trans-Octaprenyl diphosphate + Diphosphate in the cytosol. R05611, encoded by k141_13_246.

Benzoate degradation
- CoA + 3-Oxoadipyl-CoA => Acetyl-CoA + Succinyl-CoA in the cytosol. 3-oxoadipyl-CoA thiolase (EC 2.3.1.16, 2.3.1.174), no gene assigned.
- 4-Carboxymuconolactone + H+ => 5-Oxo-4,5-dihydrofuran-2-acetate + CO2 in the cytosol. 4 carboxymuconolactone decarboxylase (EC 4.1.1.44), encoded by k141_10_14.

PHB byosynthesis
- Acetoacetyl-CoA + H+ + NADPH <=> (R)-3-Hydroxybutyryl-CoA + NADP+ in the cytosol. Acetoacetyl CoA reductase (EC 1.1.1.36), encoded by k141_10_85.

Pentose and glucuronate interconversions
- Alpha-L-Arabinan (3 subunits) + 2 H2O => 3 L-Arabinose in the extracellular space. Alpha-N-arabinofuranosidase, encoded by k141_41_159.
- L-Arabinose + H+ + NADPH => L Arabinitol + NADP+ in the cytosol. Arabinose reductase (EC 1.1.1.2, 1.1.1.21), encoded by k141_36_103.

Aminosugars metabolism
- N-Acetyl-D-glucosamine 6-phosphate <=> N-Acetyl-D-glucosamine 1-phosphate in the cytosol. Phosphoacetylglucosamine mutase (EC 5.4.2.3), no gene assigned.

Amino acid metabolism: Valine, Leucine and Isoleucine biosynthesis
- 2-(alpha-Hydroxyethyl)thiamine diphosphate + Pyruvate => (S)-2-Acetolactate + Thiamine diphosphate in the cytosol. Acetolactate synthase (step 2), encoded by k141_34_81.

Alternate Carbon, Butanediol Metabolism
- R Acetoin + CoA + NAD+ => Acetaldehyde + Acetyl-CoA + H+ + NADH in the cytosol. Acetoin dehydrogenase, encoded by k141_45_31.

Vitamins & Cofactor Biosynthesis
- Adenosyl cobinamide + H2O <=> Adenosyl-cobyric acid + 1-Aminopropan-2-ol in the cytosol. MNXR85327 (EC 3.5.1.90), encoded by k141_28_131.

aminophosphonate metabolism
- 2-Aminoethylphosphonate + Pyruvate => Phosphonoacetaldehyde + L-Alanine + H+ in the cytosol. 2 aminoethylphosphonate pyruvate transaminase (EC 2.6.1.37), encoded by k141_20_139.
- Phosphonoacetaldehyde + H2O => Acetaldehyde + Phosphate in the cytosol. Phosphonoacetaldehyde hydrolase (EC 3.11.1.1), encoded by k141_20_139 or k141_20_140.

Phosphonate and phosphinate metabolism
- 2-Aminoethylphosphonate + Pyruvate <=> L-Alanine + Phosphonoacetaldehyde + H+ in the cytosol. 2 aminoethylphosphonate pyruvate transaminase, encoded by k141_20_139.
- H2O + Phosphonoacetaldehyde => Acetaldehyde + Phosphate in the cytosol. Phosphonoacetaldehyde hydrolase, encoded by k141_20_140.

Coenzymes and prosthetic groups
- 5-amino-1-(5-phospho-D-ribosyl)imidazole + H2O => 4-Amino-5-hydroxymethyl-2-methylpyrimidine + Glycolaldehyde + 0.5 O2 + Phosphate in the cytosol. 4 amino 5 hydroxymethyl 2 methylpyrimidine synthetase, encoded by k141_28_298.
- Dethiobiotin + 2 Sulfur => Biotin + Hydrogen sulfide in the cytosol. Biotin synthase (EC 2.8.1.6), encoded by k141_33_113.

Amino acid metabolism: Cysteine and Methionine metabolism
- O Acetyl L homoserine + Hydrogen sulfide => Acetate + L-Homocysteine + H+ in the cytosol. O-aceytlhomoserine thiol lyase, encoded by k141_41_5.

Purine metabolism (De novo)
- 5-amino-1-(5-phospho-D-ribosyl)imidazole + ATP + CO2 + H2O => 5-amino-1-(5-phospho-D-ribosyl)imidazole-4-carboxylate + ADP + 2 H+ + Phosphate in the cytosol. Phosphoribosylaminoimidazole carboxylase  ATP dependent, encoded by k141_30_220.
- ATP + Glycine + 5-Phospho-beta-D-ribosylamine <=> ADP + N1-(5-Phospho-D-ribosyl)glycinamide + H+ + Phosphate in the cytosol. Phosphoribosylamine---glycine ligase (EC 6.3.4.13), encoded by k141_30_68.

IMP Biosynthesis
- 5-amino-1-(5-phospho-D-ribosyl)imidazole + CO2 <=> 5-amino-1-(5-phospho-D-ribosyl)imidazole-4-carboxylate + H+ in the cytosol. Phosphoribosylaminoimidazole carboxylase (EC 4.1.1.21), encoded by k141_30_220 or (k141_28_172 and k141_30_220).

Glycerolipid metabolism
- D-Glyceraldehyde + H+ + NADPH <=> Glycerol + NADP+ in the cytosol. Alcohol dehydrogenase  glycerol  NADP (EC 1.1.1.2, 1.1.1.21, 1.1.1.372, 1.1.1.72), encoded by k141_28_487 or k141_30_517 or k141_30_537 or k141_36_103.

Ubiquinone Biosynthesis
- 2-Demethylmenaquinone 8 + S-Adenosyl-L-methionine + H+ => S-Adenosyl-L-homocysteine + Menaquinol 8 in the cytosol. S-adenosylmethione:2-demthylmenaquinone methyltransferase (menaquinone 8), encoded by k141_6_55.

Phenylalanine, tyrosine and tryptophan biosynthesis
- Chorismate + Ammonium => Anthranilate + H2O + H+ + Pyruvate in the cytosol. Anthranilate synthase 2 (EC 4.1.3.27), encoded by k141_28_64 or k141_28_65 or (k141_28_64 and k141_28_65).
- NADP+ + Quinate <=> 3-Dehydroquinate + H+ + NADPH in the cytosol. Quinate dehydrogenase  NADP, encoded by k141_6_53.

beta-Alanine metabolism
- L-Carnosine + H2O => Beta-Alanine + L-Histidine in the cytosol. Nalpha-(beta-alanyl)-L-histidine hydrolase IR, encoded by k141_19_72 or k141_40_65.
- Beta-Alanine + Pyruvate <=> L-Alanine + Malonate semialdehyde in the cytosol. B alanine pyruvate aminotransferase (EC 2.6.1.18), encoded by k141_33_113.

ARG transport
- L-Arginine [extracellular space] + Ornithine [cytosol] <=> L-Arginine [cytosol] + Ornithine [extracellular space]. Arginine/ornithine antiporter, encoded by k141_25_43.

Alanine, aspartate and glutamate metabolism
- L-Aspartate + H+ => L-Alanine + CO2 in the cytosol. Aspartate 4-decarboxylase (EC 4.1.1.12), encoded by k141_41_83.
- Pyruvate + L-Serine => L-Alanine + Hydroxypyruvate in the cytosol. Serine-pyruvate aminotransferase (EC 2.6.1.51), encoded by k141_20_139.

Cell Envelope Biosynthesis, Cellulose Metabolism
- Cellobiose + H2O => 2 D-Glucose in the periplasm. Beta glucosidase  periplasmic, encoded by k141_30_388.

Alternate Carbon and Nitrogen source, Nucleotide Metabolism
- 3-Ureidoisobutyrate + H2O + 2 H+ => L-3-Amino-isobutanoate + CO2 + Ammonium in the cytosol. Beta ureidopropionase, no gene assigned.

ROS Detoxification
- 2 Hydrogen peroxide => 2 H2O + O2 in the cytosol. Catalase (EC 1.11.1.21, 1.11.1.6), encoded by k141_36_173.
- 2 H+ + 2 Superoxide anion => Hydrogen peroxide + O2 in the cytosol. Superoxide dismutase (EC 1.15.1.1), encoded by k141_10_27.

Cellulose Metabolism
- Cellobiose + Phosphate <=> D-Glucose 1-phosphate + D-Glucose in the cytosol. Cellobiose phosphorylase (EC 2.4.1.20), encoded by k141_30_538.

Other function
- Choline + FAD => Betaine aldehyde + FADH2 in the cytosol. Choline dehydrogenase  FAD dependent (EC 1.1.99.1), encoded by k141_30_517.

Alternate Carbon and Nitrogen source, D Amino acids Metabolism
- FAD + H2O + D-Methionine => 2-keto-4-methylthiobutyrate + FADH2 + Ammonium in the cytosol. D Amino acid dehydrogenase  D met, no gene assigned.

Pyrimidine Biosynthesis
- NADH + Orotate + H+ => (S)-Dihydroorotate + NAD+ in the cytosol. Dihydoorotic acid dehydrogenase (EC 1.3.1.14), encoded by k141_28_205.

Alternate Carbon, Ascorbate and Aldarate Metabolism
- 2 5 Dioxopentanoate + H2O + NADP+ <=> 2-Oxoglutarate + 2 H+ + NADPH in the cytosol. Ketoglutarate semialdehyde dehydrogenase, no gene assigned.

Methionine Salvage
- 2,3-diketo-5-methylthio-1-phosphopentane + H2O => 1,2-Dihydroxy-5-(methylthio)pent-1-en-3-one + Phosphate in the cytosol. Enolase-phosphatase E1 (EC 3.1.3.77), no gene assigned.

Energy Metabolism
- FADH2 + Menaquinone 8 => FAD + Menaquinol 8 in the cytosol. Menaquinone:FAD oxidoreductase, encoded by k141_19_168 or (k141_19_167 and k141_19_168).

Phosphate and sulfur
- Flavin mononucleotide reduced C17H21N4O9P + O2 + Taurine => Aminoacetaldehyde C2H5NO + FMN C17H19N4O9P + H2O + H+ + Sulfite in the cytosol. FMN dependent monooxygenase  taurine, no gene assigned.

Oxidoreduction of electron transfer metabolites
- Oxidized ferredoxin + Hydrogen => Reduced ferredoxin + 2 H+ in the cytosol. FNRR3, encoded by k141_28_643.
- H+ + NADPH + Succinyl-CoA <=> CoA + NADP+ + Succinic semialdehyde in the cytosol. Succinyl-coA reductase (NADPH) (EC 1.2.1.76), no gene assigned.

Cholesterol metabolism
- Farnesyl diphosphate + Isopentenyl diphosphate => Geranylgeranyl diphosphate + Diphosphate in the cytosol. Farnesyltranstransferase (EC 2.5.1.29), encoded by k141_13_246 or k141_30_495 or k141_34_66.

Vitamin B12 and protoheme metabolism
- Adenosyl cobinamide + GTP <=> Adenosyl cobinamide phosphate + GDP + H+ in the cytosol. GDOCBIK, encoded by k141_28_540.

Glucan Metabolism
- Beta-1,3/1,4-glucan (Barley, n=4, Glc beta1->3,4 Glc) + 3 H2O => 4 D-Glucose in the cytosol. Glucan hydrolysis by beta-1,4- and beta-1,3 glucosidase, encoded by k141_30_424 or k141_6_107.
- Beta-1,3/1,4-glucan (Barley, n=6, Glc beta1->3,4 Glc) + 5 H2O => 6 D-Glucose in the cytosol. Glucan hydrolysis by beta-1,4- and beta-1,3 glucosidase, encoded by k141_30_424 or k141_6_107.

Putative Transporters
- 4-Aminobutanoate [cytosol] + L-Glutamate [extracellular space] <=> 4-Aminobutanoate [extracellular space] + L-Glutamate [cytosol]. 4-aminobutyrate/glutamate antiport, no gene assigned.

Photorespiration/Glyoxylate Degredation
- Glyoxylate + H+ + NADH + Ammonium => Glycine + H2O + NAD+ in the cytosol. Gylcine dehydrogenase (deamidating), encoded by k141_33_77.

Calvin cycle/Pentose phosphate pathway
- (R)-S-Lactoylglutathione <=> Reduced glutathione + Methylglyoxal in the cytosol. Glyoxalase I; Ni-dependent (EC 4.4.1.5), encoded by k141_36_262.

Glutathione metabolism
- 2 Reduced glutathione + Hydrogen peroxide => Oxidized glutathione + 2 H2O in the cytosol. Glutathione peridoxase (EC 1.11.1.9), encoded by k141_13_211.

Nitrite metabolism
- 2 H+ + Hydroxylamine + NADH <=> H2O + NAD+ + Ammonium in the cytosol. Hydroxylamine reductase (EC 1.7.1.10, 1.7.99.1), encoded by k141_36_289.
- Nitrate + Reduced thioredoxin => H2O + Nitrite + Oxidized thioredoxin in the cytosol. NTRARz, encoded by k141_13_211.

Teichoic acid biosynthesis
- All trans Hexaprenyl diphosphate + Isopentenyl diphosphate => All-trans-Heptaprenyl diphosphate + Diphosphate in the cytosol. Trans-hexaprenyltranstransferase (EC 2.5.1.-), encoded by k141_13_246.

Sulfite metabolism
- Mercaptopyruvate + Sulfite => Pyruvate + Thiosulfate in the cytosol. 3-Mercaptopyruvate:Cyanide Sulfurtransferase, no gene assigned.

Citrate cycle (TCA cycle)
- Isocitrate + NAD+ <=> 2-Oxoglutarate + CO2 + NADH in the cytosol. Isocitrate dehydrogenase (NAD) (EC 1.1.1.286, 1.1.1.41), encoded by k141_34_75.

Fatty acid elongation
- Acetyl-CoA + 20 H+ + 7 Malonyl CoA + 14 NADPH => 7 CO2 + 8 CoA + 6 H2O + Hexadecanoate (n-C16:0) + 14 NADP+ in the cytosol. B-ketoacyl synthetase (palmitate, n-C16:0) (EC 2.3.1.41, 2.3.1.85), encoded by (k141_13_132 and k141_34_321) or (k141_13_132 and k141_28_293 and k141_35_105) or (k141_13_132 and k141_28_293 and k141_34_321 and k141_35_105 and k141_6_44).

Channel-type facilitator
- H+ [extracellular space] + Potassium [cytosol] => H+ [cytosol] + Potassium [extracellular space]. Potassium transport out via proton antiport, encoded by k141_40_49.
- Zinc [extracellular space] => Zinc [cytosol]. Cation Diffusion Facilitator (Cdf) Tcdb:2.A.4.2.3, encoded by k141_19_43 or k141_30_340 or k141_30_75.

Respiratory chain
- D-Lactate + Menaquinone 6 => Menaquinol 6 + Pyruvate in the cytosol. LDH D1, encoded by k141_30_431.
- 3 H+ [cytosol] + Menaquinone 6 [cytosol] + NADPH [cytosol] => 2 H+ [extracellular space] + Menaquinol 6 [cytosol] + NADP+ [cytosol]. NDH 1, encoded by k141_40_42 and k141_40_43 and k141_40_45 and k141_40_49 and k141_40_51.

Laminarine Metabolism
- H2O + Laminaribiose => 2 D-Glucose in the cytosol. Laminaribiase, encoded by k141_30_424 or k141_6_107.

Membrane Metabolism
- ATP + (R)-3-Hydroxybutanoate + 2 L-Lysine + 2 NADP+ + 3.5 O2 + Octanoyl-CoA (n-C8:0CoA) + Salicylate + L-Serine => ADP + Carboxymycobactin T (R=8 carbon, final carbon is carboxyl group) + CO2 + CoA + 5 H2O + 2 H+ + 2 NADPH + Phosphate in the cytosol. MCBTS3, encoded by k141_28_293 and k141_30_159.

Photosynthesis
- H+ + NADPH + 0.5 O2 => H2O + NADP+ in the cytosol. Mehler reaction (EC 1.6.3.2), encoded by k141_40_11.

Cofactor and Prosthetic Group Biosynthesis, Terpenoid backbone biosynthesis
- 2-C-methyl-D-erythritol 4-phosphate + CTP + H+ => 4-(cytidine 5'-diphospho)-2-C-methyl-D-erythritol + Diphosphate in the cytosol. 2-C-methyl-D-erythritol 4-phosphate cytidylyltransferase, encoded by k141_34_234.

Cell Wall/Membrane/Envelope Metabolism
- H2O + 1D-myo-Inositol 1-phosphate => Myo-Inositol + Phosphate in the cytosol. Myo-inositol 1-phosphatase, encoded by k141_30_200.
- Phosphoenolpyruvate + UDP-N-acetyl-D-glucosamine => Phosphate + UDP-N-acetyl-3-O-(1-carboxyvinyl)-D-glucosamine in the cytosol. UDP-N-acetylglucosamine 1-carboxyvinyltransferase, encoded by k141_20_235.

Cofactor biosynthesis: Folate biosynthesis
- 2 H+ + 5,10-Methylenetetrahydrofolate + NADPH => 5-Methyltetrahydrofolate + NADP+ in the cytosol. 5, 10 methylenetetrahydrofolate reductase NADPH (EC 1.5.1.20), encoded by k141_36_36.

Other
- H+ + Ammonia <=> Ammonium in the cytosol. Ammomnium proton dissociation, spontaneous (no gene).

NO3 transport
- Nitrate [extracellular space] <=> Nitrate [cytosol]. Nitrate transport, extracellular, no gene assigned.

Biomass and maintenance functions
- ATP + H2O => ADP + H+ + Phosphate in the cytosol. Nucleoside-triphosphatase (ATP) (EC 3.6.1.15, 3.6.1.3, 3.6.1.5, 3.6.1.8, 3.6.3.1, 3.6.3.10, 3.6.3.11, 3.6.3.12, 3.6.3.14, 3.6.3.15, 3.6.3.16, 3.6.3.17, 3.6.3.18, 3.6.3.19, 3.6.3.2, 3.6.3.20, 3.6.3.21, 3.6.3.22, 3.6.3.23, 3.6.3.24, 3.6.3.25, 3.6.3.26, 3.6.3.27, 3.6.3.28, 3.6.3.29, 3.6.3.3, 3.6.3.30, 3.6.3.31, 3.6.3.32, 3.6.3.33, 3.6.3.34, 3.6.3.35, 3.6.3.36, 3.6.3.37, 3.6.3.38, 3.6.3.39, 3.6.3.4, 3.6.3.40, 3.6.3.41, 3.6.3.42, 3.6.3.43, 3.6.3.44, 3.6.3.46, 3.6.3.47, 3.6.3.48, 3.6.3.49, 3.6.3.5, 3.6.3.50, 3.6.3.51, 3.6.3.52, 3.6.3.53, 3.6.3.54, 3.6.3.6, 3.6.3.7, 3.6.3.8, 3.6.3.9, 3.6.4.1, 3.6.4.10, 3.6.4.11, 3.6.4.12, 3.6.4.13, 3.6.4.2, 3.6.4.3, 3.6.4.4, 3.6.4.5, 3.6.4.6, 3.6.4.7, 3.6.4.8, 3.6.4.9), encoded by k141_25_39 or k141_36_90.
- ATP + H2O => ADP + H+ + Phosphate in the cytosol. ATP maintenance requirement (EC 3.6.1.15, 3.6.1.3, 3.6.1.5), no gene assigned.

Porphyrin and chlorophyll metabolism
- Dihydrosirohydrochlorin + NADP+ => H+ + NADPH + Sirohydrochlorin in the cytosol. PC2DHG, encoded by k141_28_582.

Gluconeogenesis
- H+ + Lipoamide + Pyruvate => S-Acetyldihydrolipoamide + CO2 in the cytosol. Pyruvate dehydrogenase (lipoamide) (EC 1.2.4.1), encoded by k141_34_41.
- S-Acetyldihydrolipoamide + CoA <=> Acetyl-CoA + Dihydrolipoamide in the cytosol. Pyruvate dehydrogenase (dihydrolipoamide) reversible (EC 2.3.1.12, 2.3.1.168), no gene assigned.

Vitamin B6 metabolism
- Pyridoxamine + Pyruvate <=> L-Alanine + Pyridoxal in the cytosol. Pyridoxamine-pyruvic transaminase, no gene assigned.
- O2 + Pyridoxine => Hydrogen peroxide + Pyridoxal in the cytosol. Pyridoxine oxidase (EC 1.1.3.12, 1.4.3.5), encoded by k141_10_153.

Phenylalanine metabolism
- H2O + O2 + Phenethylamine => Hydrogen peroxide + Ammonium + Phenylacetaldehyde in the cytosol. Phenethylamine oxidase (EC 1.4.3.21, 1.4.3.22, 1.4.3.4, 1.4.3.6), no gene assigned.

Aromatic Compounds Degradation, Phenylacetyl CoA Catabolom
- H2O + Phenethylamine + Pyrroloquinoline-quinone => Ammonium + Phenylacetaldehyde + Reduced pyrroloquinoline-quinone in the periplasm. Phenethylamine pqq  oxidoreductase  deaminating, no gene assigned.

Inorganic polyphosphates metabolism
- 47 GDP + Polyphosphate 50 => 47 GTP + Inorganic triphosphate in the cytosol. Polyphosphate utilization  GDP dependent, encoded by k141_34_28.
- 47 ATP + Inorganic triphosphate <=> 47 ADP + Polyphosphate 50 in the cytosol. Polyphosphate kinase  PolyP synthesis, encoded by k141_34_28.

CoA Biosynthesis
- D-4'-Phosphopantothenate + ATP + L-Cysteine => N-((R)-4-Phosphopantothenoyl)-L-cysteine + AMP + H+ + Diphosphate in the cytosol. 4'-Phosphopantothenate:L-cysteine ligase (EC 6.3.2.5), encoded by k141_33_10.

Translation
- Alpha-D-Ribose 5-phosphate + Uracil => H2O + Pseudouridine 5 phosphate in the cytosol. Pseudouridylate synthase, encoded by k141_30_482.

Pyridoxine Metabolism
- 2 Hydrogen peroxide + Pyridoxamine => 2 H2O + Ammonium + 0.5 O2 + Pyridoxal in the cytosol. Pyridoxal oxidase (EC 1.4.3.5), encoded by k141_10_153.

Raffinose Metabolism
- H2O + Raffinose => D-Fructose + Melibiose in the cytosol. Raffinose hydrolyzing enzyme (EC 3.2.1.26), encoded by k141_19_157.

Glycogen and sucrose metabolism
- D-Fructose 6-phosphate + UDPglucose => H+ + Sucrose 6-phosphate + UDP in the cytosol. Sucrose phosphate synthase (EC 2.4.1.14), encoded by k141_28_51.

FUM transport
- Fumarate [extracellular space] + Succinate [cytosol] <=> Fumarate [cytosol] + Succinate [extracellular space]. Succinate:fumarate antiporter, encoded by k141_35_107.

Thiamin Biosynthesis
- L-Cysteine + 1-deoxy-D-xylulose + L-Tyrosine => 4-Hydroxy-benzyl alcohol + 4-Methyl-5-(2-hydroxyethyl)-thiazole + CO2 + H2O + 2 H+ + Ammonium + Pyruvate in the cytosol. THZSN, encoded by k141_28_300.

Tryptophan metabolism
- 2-Oxoglutarate + L-Tryptophan <=> L-Glutamate + Indolepyruvate in the cytosol. Tryptophan transaminase (EC 2.6.1.27), encoded by k141_30_577 or k141_6_19.

Aminosugar metabolism
- H2O + UDP-N-acetyl-D-glucosamine <=> N-Acetyl-D-mannosamine + H+ + UDP in the cytosol. UDP-N-acetyl-D-glucosamine 2-epimerase (Hydrolysis) (EC 3.2.1.183, 5.1.3.14, 5.1.3.7), encoded by k141_10_193 or k141_10_58 or k141_28_478 or k141_33_24.
- UDP-N-acetyl-D-glucosamine <=> UDP-N-acetyl-D-galactosamine in the cytosol. UDP-N-acetylglucosamine 4-epimerase (EC 5.1.3.2, 5.1.3.7), encoded by k141_10_193 or k141_28_459 or k141_28_474 or k141_28_603.